Pathway: Metabolic pathways - Caulobacter flavus (part 3 of 8)
KEGG pathway cfh01100
Organism: Caulobacter flavus (Prokaryotes > Bacteria > Alphaproteobacteria > Caulobacter)
Genes are placed on KEGG's reference pathway by orthology. The organism may not use every step.

Entner-Doudoroff pathway, glucose-6P => glyceraldehyde-3P + pyruvate (module M00008, complete in this genome):
2. D-Glucono-1,5-lactone 6-phosphate <=> 6-Phospho-D-gluconate. D-Glucono-1,5-lactone 6-phosphate + H2O <=> 6-Phospho-D-gluconate (R02035, EC 3.1.1.31). Catalysed by 6-phosphogluconolactonase: pgl (C1707_24790); 6-phosphogluconolactonase: C1707_16460.
3. 6-Phospho-D-gluconate <=> 2-Dehydro-3-deoxy-6-phospho-D-gluconate. 6-Phospho-D-gluconate <=> 2-Dehydro-3-deoxy-6-phospho-D-gluconate + H2O (R02036, EC 4.2.1.12). Catalysed by phosphogluconate dehydratase: C1707_24785.
4. 2-Dehydro-3-deoxy-6-phospho-D-gluconate <=> D-Glyceraldehyde 3-phosphate + Pyruvate. Reaction R05605 (C1707_12875), as in step 5 of module M00061.

Glycine cleavage system (module M00621, complete in this genome):
1. Glycine + Lipoylprotein <=> [Protein]-S8-aminomethyldihydrolipoyllysine + CO2 (R03425, EC 1.4.4.2). Catalysed by glycine cleavage system P protein (glycine dehydrogenase) subunit 1: C1707_09075; glycine cleavage system P protein (glycine dehydrogenase) subunit 2: C1707_09070.
2. [Protein]-S8-aminomethyldihydrolipoyllysine + Tetrahydrofolate <=> Dihydrolipoylprotein + 5,10-Methylenetetrahydrofolate + Ammonia (R04125, EC 2.1.2.10). Catalysed by glycine cleavage system T protein (aminomethyltransferase): C1707_09090.
3. Dihydrolipoylprotein <=> Lipoylprotein. Dihydrolipoylprotein + NAD+ <=> Lipoylprotein + NADH + H+ (R03815, EC 1.8.1.4). Catalysed by dihydrolipoyl dehydrogenase: C1707_07525, lpdA.
4. From the substrate of step 2: Glycine + Tetrahydrofolate <=> Ammonia + 5,10-Methylenetetrahydrofolate. Glycine + Tetrahydrofolate + NAD+ <=> 5,10-Methylenetetrahydrofolate + Ammonia + CO2 + NADH + H+ (R01221, EC 1.4.1.27). Catalysed by glycine cleavage system P protein (glycine dehydrogenase) subunit 1: C1707_09075; glycine cleavage system P protein (glycine dehydrogenase) subunit 2: C1707_09070; dihydrolipoyl dehydrogenase: C1707_07525, lpdA; glycine cleavage system T protein (aminomethyltransferase): C1707_09090; glycine cleavage system H protein: gcvH (C1707_09085).

Leucine biosynthesis, 2-oxoisovalerate => 2-oxoisocaproate (module M00432, complete in this genome):
1. 3-Methyl-2-oxobutanoic acid + Acetyl-CoA <=> alpha-Isopropylmalate. alpha-Isopropylmalate + CoA <=> Acetyl-CoA + 3-Methyl-2-oxobutanoic acid + H2O (R01213, EC 2.3.3.13). Catalysed by 2-isopropylmalate synthase: C1707_23655.
2. alpha-Isopropylmalate => (2R,3S)-3-Isopropylmalate. alpha-Isopropylmalate <=> 2-Isopropylmaleate + H2O (R03968, EC 4.2.1.33). Catalysed by 3-isopropylmalate/(R)-2-methylmalate dehydratase large subunit: leuC (C1707_09250), C1707_19840; 3-isopropylmalate/(R)-2-methylmalate dehydratase small subunit: leuD (C1707_09255), C1707_19845. Then: (2R,3S)-3-Isopropylmalate <=> 2-Isopropylmaleate + H2O (R04001, EC 4.2.1.33). Catalysed by 3-isopropylmalate/(R)-2-methylmalate dehydratase large subunit: leuC, C1707_19840; 3-isopropylmalate/(R)-2-methylmalate dehydratase small subunit: leuD, C1707_19845.
3. (2R,3S)-3-Isopropylmalate <=> 4-Methyl-2-oxopentanoate. (2R,3S)-3-Isopropylmalate + NAD+ <=> (2S)-2-Isopropyl-3-oxosuccinate + NADH + H+ (R04426, EC 1.1.1.85). Catalysed by 3-isopropylmalate dehydrogenase: leuB (C1707_09265). Then: 4-Methyl-2-oxopentanoate + CO2 <=> (2S)-2-Isopropyl-3-oxosuccinate (R01652). Non-enzymatic.

Fatty acid biosynthesis, initiation (module M00082, complete in this genome):
1. Acetyl-CoA <=> Malonyl-CoA. ATP + Acetyl-CoA + HCO3- <=> ADP + Orthophosphate + Malonyl-CoA (R00742, EC 6.4.1.2). Catalysed by acetyl-CoA carboxylase, biotin carboxylase subunit: accC (C1707_17655); acetyl-CoA carboxylase carboxyl transferase subunit alpha: C1707_10240; acetyl-CoA carboxylase carboxyl transferase subunit beta: C1707_07395; acetyl-CoA carboxylase biotin carboxyl carrier protein: C1707_17660.
2. Malonyl-CoA <=> Malonyl-[acyl-carrier protein]. Malonyl-CoA + Acyl-carrier protein <=> CoA + Malonyl-[acyl-carrier protein] (R01626, EC 2.3.1.39). Catalysed by [acyl-carrier-protein] S-malonyltransferase: fabD (C1707_17315).
3. From the substrate of step 1: Acetyl-CoA <=> Acetyl-[acyl-carrier protein]. Reaction R01624. No gene is listed for this step.
4. Acetyl-[acyl-carrier protein] + Malonyl-[acyl-carrier protein] <=> Acetoacetyl-[acp]. Reaction R04355 (C1707_05420, fabF), as in step 1 of module M00083.
  Alternative to steps 3-4: Acetyl-CoA + Malonyl-[acyl-carrier protein] <=> Acetoacetyl-[acp]. Acetyl-CoA + Malonyl-[acyl-carrier protein] <=> Acetoacetyl-[acp] + CoA + CO2 (R10707, EC 2.3.1.180). Catalysed by 3-oxoacyl-[acyl-carrier-protein] synthase III: C1707_22320.

dTDP-L-Rha biosynthesis, Glc-1P => dTDP-L-Rha (module M00793, complete in this genome):
1. D-Glucose 1-phosphate <=> dTDP-glucose. dTTP + D-Glucose 1-phosphate <=> Diphosphate + dTDP-glucose (R02328, EC 2.7.7.24). Catalysed by glucose-1-phosphate thymidylyltransferase: rfbA (C1707_06495).
2. dTDP-glucose <=> dTDP-4-oxo-6-deoxy-D-glucose. dTDP-glucose <=> dTDP-4-oxo-6-deoxy-D-glucose + H2O (R06513, EC 4.2.1.46). Catalysed by dTDP-glucose 4,6-dehydratase: rfbB (C1707_06505).
3. dTDP-4-oxo-6-deoxy-D-glucose <=> dTDP-4-dehydro-beta-L-rhamnose (R06514, EC 5.1.3.13). Catalysed by dTDP-4-dehydrorhamnose 3,5-epimerase: rfbC (C1707_06635).
4. dTDP-4-dehydro-beta-L-rhamnose <=> dTDP-L-rhamnose. dTDP-L-rhamnose + NADP+ <=> dTDP-4-dehydro-beta-L-rhamnose + NADPH + H+ (R02777, EC 1.1.1.133). Catalysed by dTDP-4-dehydrorhamnose reductase: rfbD (C1707_06500).

Lipoic acid biosynthesis, plants and bacteria, octanoyl-ACP => dihydrolipoyl-E2/H (module M00881, complete in this genome):
1. Octanoyl-[acp] <=> [Lipoyl-carrier protein E2]-N6-octanoyl-L-lysine. Octanoyl-[acp] + Lipoyl-carrier protein E2 <=> [Lipoyl-carrier protein E2]-N6-octanoyl-L-lysine + Acyl-carrier protein (R12427, EC 2.3.1.181). Catalysed by lipoyl(octanoyl) transferase: C1707_24985.
2. [Lipoyl-carrier protein E2]-N6-octanoyl-L-lysine <=> Enzyme N6-(dihydrolipoyl)lysine. [Lipoyl-carrier protein E2]-N6-octanoyl-L-lysine + [Fe-S] cluster scaffold protein carrying a [4Fe-4S]2+ cluster + 2 S-Adenosyl-L-methionine + 2 Reduced [2Fe-2S] ferredoxin + 8 H+ <=> Enzyme N6-(dihydrolipoyl)lysine + [Fe-S] cluster scaffold protein + 2 Hydrogen sulfide + 4 Fe2+ + 2 L-Methionine + 2 5'-Deoxyadenosine + 2 Oxidized [2Fe-2S] ferredoxin (R12423, EC 2.8.1.8). Catalysed by lipoyl synthase: lipA (C1707_18495).
3. From the substrate of step 1: Octanoyl-[acp] <=> [Glycine cleavage system H]-N6-octanoyl-L-lysine. Octanoyl-[acp] + Glycine cleavage system H <=> [Glycine cleavage system H]-N6-octanoyl-L-lysine + Acyl-carrier protein (R12428, EC 2.3.1.181). Catalysed by lipoyl(octanoyl) transferase: C1707_24985.
4. [Glycine cleavage system H]-N6-octanoyl-L-lysine <=> Dihydrolipoylprotein. [Glycine cleavage system H]-N6-octanoyl-L-lysine + [Fe-S] cluster scaffold protein carrying a [4Fe-4S]2+ cluster + 2 S-Adenosyl-L-methionine + 2 Reduced [2Fe-2S] ferredoxin + 8 H+ <=> Dihydrolipoylprotein + [Fe-S] cluster scaffold protein + 2 Hydrogen sulfide + 4 Fe2+ + 2 L-Methionine + 2 5'-Deoxyadenosine + 2 Oxidized [2Fe-2S] ferredoxin (R12424, EC 2.8.1.8). Catalysed by lipoyl synthase: lipA.

Guanine ribonucleotide degradation, GMP => Urate (module M00959, complete in this genome):
1. GMP <=> Guanosine. GMP + H2O <=> Guanosine + Orthophosphate (R01227, EC 3.1.3.5). Catalysed by 5'/3'-nucleotidase: C1707_23250.
2. Guanosine <=> Guanine. Guanosine + Orthophosphate <=> Guanine + alpha-D-Ribose 1-phosphate (R02147, EC 2.4.2.1). Catalysed by purine-nucleoside/S-methyl-5'-thioadenosine phosphorylase / adenosine deaminase: C1707_08865.
3. Guanine <=> Xanthine. Guanine + H2O <=> Xanthine + Ammonia (R01676, EC 3.5.4.3). Catalysed by guanine deaminase: guaD (C1707_01525).
4. Xanthine <=> Urate. Reaction R02103 (C1707_02675, C1707_21235, C1707_02670, C1707_21230, xdhA, xdhB, C1707_02665, C1707_21225), as in step 7 of module M00958.

Zeaxanthin biosynthesis, lycopene => beta-carotene => zeaxanthin (module M01045, complete in this genome):
1. Lycopene <=> gamma-Carotene (R05341, EC 5.5.1.19). Catalysed by lycopene beta-cyclase: crtY (C1707_14420).
2. gamma-Carotene <=> beta-Carotene (R03824, EC 5.5.1.19). Catalysed by lycopene beta-cyclase: crtY.
3. beta-Carotene => beta-Cryptoxanthin. beta-Carotene + 2 Reduced ferredoxin + H+ + Oxygen <=> beta-Cryptoxanthin + 2 Oxidized ferredoxin + H2O (R07558, EC 1.14.15.24). Catalysed by beta-carotene 3-hydroxylase: C1707_13875.
4. beta-Cryptoxanthin => Zeaxanthin. beta-Cryptoxanthin + 2 Reduced ferredoxin + H+ + Oxygen <=> Zeaxanthin + 2 Oxidized ferredoxin + H2O (R07559, EC 1.14.15.24). Catalysed by beta-carotene 3-hydroxylase: C1707_13875.

Serine biosynthesis, glycerate-3P => serine (module M00020, complete in this genome):
1. 3-Phospho-D-glycerate <=> 3-Phosphonooxypyruvate. 3-Phospho-D-glycerate + NAD+ <=> 3-Phosphonooxypyruvate + NADH + H+ (R01513, EC 1.1.1.95). Catalysed by D-3-phosphoglycerate dehydrogenase / 2-oxoglutarate reductase: C1707_00465.
2. 3-Phosphonooxypyruvate <=> O-Phospho-L-serine. O-Phospho-L-serine + 2-Oxoglutarate <=> 3-Phosphonooxypyruvate + L-Glutamate (R04173, EC 2.6.1.52). Catalysed by phosphoserine aminotransferase: C1707_00475.
3. O-Phospho-L-serine <=> L-Serine. O-Phospho-L-serine + H2O <=> L-Serine + Orthophosphate (R00582, EC 3.1.3.3). Catalysed by phosphoserine phosphatase: serB (C1707_14055).

Proline biosynthesis, glutamate => proline (module M00015, complete in this genome):
1. L-Glutamate <=> L-Glutamyl 5-phosphate. ATP + L-Glutamate <=> ADP + L-Glutamyl 5-phosphate (R00239, EC 2.7.2.11). Catalysed by glutamate 5-kinase: C1707_03745.
2. L-Glutamyl 5-phosphate <=> L-Glutamate 5-semialdehyde. L-Glutamate 5-semialdehyde + Orthophosphate + NADP+ <=> L-Glutamyl 5-phosphate + NADPH + H+ (R03313, EC 1.2.1.41). Catalysed by glutamate-5-semialdehyde dehydrogenase: C1707_03770.
3. L-Glutamate 5-semialdehyde <=> (S)-1-Pyrroline-5-carboxylate. L-Glutamate 5-semialdehyde <=> (S)-1-Pyrroline-5-carboxylate + H2O (R03314). Non-enzymatic.
4. (S)-1-Pyrroline-5-carboxylate <=> L-Proline. L-Proline + NADP+ <=> (S)-1-Pyrroline-5-carboxylate + NADPH + H+ (R01251, EC 1.5.1.2). Catalysed by pyrroline-5-carboxylate reductase: proC (C1707_08895).

Propanoyl-CoA metabolism, propanoyl-CoA => succinyl-CoA (module M00741, complete in this genome):
1. Propanoyl-CoA <=> (S)-Methylmalonyl-CoA. ATP + Propanoyl-CoA + HCO3- <=> ADP + Orthophosphate + (S)-Methylmalonyl-CoA (R01859, EC 6.4.1.3). Catalysed by propionyl-CoA carboxylase alpha subunit: C1707_13495, C1707_25005; propionyl-CoA carboxylase beta subunit: C1707_13500, C1707_13835.
2. (S)-Methylmalonyl-CoA <=> (R)-Methylmalonyl-CoA. (R)-Methylmalonyl-CoA <=> (S)-Methylmalonyl-CoA (R02765, EC 5.1.99.1). Catalysed by methylmalonyl-CoA/ethylmalonyl-CoA epimerase: mce (C1707_17015).
3. (R)-Methylmalonyl-CoA <=> Succinyl-CoA (R00833, EC 5.4.99.2). Catalysed by methylmalonyl-CoA mutase: C1707_11845, C1707_11850.

UDP-Glc biosynthesis, Glc => UDP-Glc (module M00549, complete in this genome):
1. alpha-D-Glucose <=> alpha-D-Glucose 6-phosphate. ATP + alpha-D-Glucose <=> ADP + alpha-D-Glucose 6-phosphate (R01786, EC 2.7.1.2). Catalysed by glucokinase: glk (C1707_24780).
2. alpha-D-Glucose 6-phosphate <=> D-Glucose 1-phosphate. D-Glucose 1-phosphate <=> alpha-D-Glucose 6-phosphate (R00959, EC 5.4.2.2). Catalysed by phosphoglucomutase: C1707_22150; phosphomannomutase / phosphoglucomutase: C1707_14735.
3. D-Glucose 1-phosphate <=> UDP-glucose. UTP + D-Glucose 1-phosphate <=> Diphosphate + UDP-glucose (R00289, EC 2.7.7.9). Catalysed by UTP--glucose-1-phosphate uridylyltransferase: galU (C1707_06585).

Assimilatory nitrate reduction, nitrate => ammonia (module M00531, complete in this genome):
1. Nitrate <=> Nitrite. Nitrite + Acceptor + H2O <=> Nitrate + Reduced acceptor (R00798, EC 1.7.99.-). Catalysed by assimilatory nitrate reductase catalytic subunit: C1707_16750.
2. Nitrite <=> Ammonia. Ammonia + 3 NAD+ + 2 H2O <=> Nitrite + 3 NADH + 3 H+ (R00787, EC 1.7.1.4). Catalysed by nitrite reductase [NAD(P)H] small subunit: nirD (C1707_16745); nitrite reductase [NAD(P)H] large subunit: C1707_16740. Alternatively: Ammonia + 3 NADP+ + 2 H2O <=> Nitrite + 3 NADPH + 3 H+ (R00789, EC 1.7.1.4). Catalysed by nitrite reductase [NAD(P)H] small subunit: nirD; nitrite reductase [NAD(P)H] large subunit: C1707_16740.

GDP-Man biosynthesis, Fru-6P => GDP-Man (module M01000, complete in this genome):
1. D-Fructose 6-phosphate <=> D-Mannose 6-phosphate. D-Mannose 6-phosphate <=> D-Fructose 6-phosphate (R00772, EC 5.3.1.8). Catalysed by mannose-1-phosphate guanylyltransferase / mannose-6-phosphate isomerase: C1707_06510; mannose-6-phosphate isomerase: C1707_15800.
2. D-Mannose 6-phosphate <=> D-Mannose 1-phosphate (R01818, EC 5.4.2.8). Catalysed by phosphomannomutase / phosphoglucomutase: C1707_14735.
3. D-Mannose 1-phosphate <=> GDP-mannose. GTP + D-Mannose 1-phosphate <=> Diphosphate + GDP-mannose (R00885, EC 2.7.7.13). Catalysed by mannose-1-phosphate guanylyltransferase / mannose-6-phosphate isomerase: C1707_06510.

Cysteine biosynthesis, serine => cysteine (module M00021, complete in this genome):
1. L-Serine <=> O-Acetyl-L-serine. L-Serine + Acetyl-CoA <=> O-Acetyl-L-serine + CoA (R00586, EC 2.3.1.30). Catalysed by serine O-acetyltransferase: cysE (C1707_01735).
2. O-Acetyl-L-serine + Hydrogen sulfide <=> L-Cysteine. O-Acetyl-L-serine + Hydrogen sulfide <=> L-Cysteine + Acetate (R00897, EC 2.5.1.47). Catalysed by cysteine synthase: cysK (C1707_04425), C1707_16800.

Glutathione biosynthesis, glutamate => glutathione (module M00118, complete in this genome):
1. L-Glutamate <=> gamma-L-Glutamyl-L-cysteine. ATP + L-Glutamate + L-Cysteine <=> ADP + Orthophosphate + gamma-L-Glutamyl-L-cysteine (R00894, EC 6.3.2.2). Catalysed by glutamate---cysteine ligase: C1707_07480.
2. gamma-L-Glutamyl-L-cysteine <=> Glutathione. ATP + gamma-L-Glutamyl-L-cysteine + Glycine <=> ADP + Orthophosphate + Glutathione (R00497, EC 6.3.2.3). Catalysed by glutathione synthase: gshB (C1707_02370).

CAM (Crassulacean acid metabolism), light (module M00169, complete in this genome):
1. (S)-Malate <=> Pyruvate + CO2. (S)-Malate + NADP+ <=> Pyruvate + CO2 + NADPH + H+ (R00216, EC 1.1.1.40). Catalysed by malate dehydrogenase (oxaloacetate-decarboxylating)(NADP+): C1707_07435.
2. Pyruvate <=> Phosphoenolpyruvate. ATP + Pyruvate + Orthophosphate <=> AMP + Phosphoenolpyruvate + Diphosphate (R00206, EC 2.7.9.1). Catalysed by pyruvate, orthophosphate dikinase: C1707_20660.

Proline degradation, proline => glutamate (module M00970, complete in this genome):
1. L-Proline <=> (S)-1-Pyrroline-5-carboxylate. L-Proline + Quinone <=> (S)-1-Pyrroline-5-carboxylate + Hydroquinone (R01253, EC 1.5.5.2). Catalysed by RHH-type transcriptional regulator, proline utilization regulon repressor / proline dehydrogenase / delta 1-pyrroline-5-carboxylate dehydrogenase: C1707_10880.
2. (S)-1-Pyrroline-5-carboxylate <=> L-Glutamate 5-semialdehyde. L-Glutamate 5-semialdehyde <=> (S)-1-Pyrroline-5-carboxylate + H2O (R03314). Non-enzymatic.
3. L-Glutamate 5-semialdehyde <=> L-Glutamate. L-Glutamate 5-semialdehyde + NADP+ + H2O <=> L-Glutamate + NADPH + H+ (R13148, EC 1.2.1.88). Catalysed by RHH-type transcriptional regulator, proline utilization regulon repressor / proline dehydrogenase / delta 1-pyrroline-5-carboxylate dehydrogenase: C1707_10880.

UDP-GlcA/GalA biosynthesis, UDP-Glc => UDP-GlcA => UDP-GalA (module M00999, complete in this genome):
1. UDP-glucose <=> UDP-glucuronate. UDP-glucose + H2O + 2 NAD+ <=> UDP-glucuronate + 2 NADH + 2 H+ (R00286, EC 1.1.1.22). Catalysed by UDPglucose 6-dehydrogenase: C1707_04695.
2. UDP-glucuronate <=> UDP-D-galacturonate (R01385, EC 5.1.3.6). Catalysed by UDP-glucuronate 4-epimerase: C1707_04700.

Ethylmalonyl pathway (module M00373, partly present):
1. Acetyl-CoA <=> Acetoacetyl-CoA. Reaction R00238 (C1707_00260, C1707_03900, C1707_07245, C1707_07265, C1707_08615, C1707_11050, C1707_16850, C1707_18115, C1707_20070), as in step 28 of module M00087.
2. Acetoacetyl-CoA <=> (R)-3-Hydroxybutanoyl-CoA. (R)-3-Hydroxybutanoyl-CoA + NADP+ <=> Acetoacetyl-CoA + NADPH + H+ (R01977, EC 1.1.1.36). Catalysed by acetoacetyl-CoA reductase: C1707_07270.
3. (R)-3-Hydroxybutanoyl-CoA <=> Crotonoyl-CoA. (R)-3-Hydroxybutanoyl-CoA <=> Crotonoyl-CoA + H2O (R03027, EC 4.2.1.55). Catalysed by 3-hydroxybutyryl-CoA dehydratase: C1707_10700.
4. Crotonoyl-CoA <=> (2S)-Ethylmalonyl-CoA. (2S)-Ethylmalonyl-CoA + NADP+ <=> Crotonoyl-CoA + CO2 + NADPH + H+ (R09291, EC 1.3.1.85). Catalysed by crotonyl-CoA carboxylase/reductase: ccrA (C1707_03615).
5. (2S)-Ethylmalonyl-CoA <=> (2R)-Ethylmalonyl-CoA (R09979, EC 5.1.99.1). Catalysed by methylmalonyl-CoA/ethylmalonyl-CoA epimerase: mce.
6. (2R)-Ethylmalonyl-CoA <=> (2S)-Methylsuccinyl-CoA (R09292, EC 5.4.99.63). Catalysed by ethylmalonyl-CoA mutase: C1707_03485.
7. (2S)-Methylsuccinyl-CoA <=> 2-Methylfumaryl-CoA. (2S)-Methylsuccinyl-CoA + Electron-transferring flavoprotein <=> 2-Methylfumaryl-CoA + Reduced electron-transferring flavoprotein (R09293, EC 1.3.8.12). Catalysed by (2S)-methylsuccinyl-CoA dehydrogenase: C1707_03575.
8. 2-Methylfumaryl-CoA <=> L-erythro-3-Methylmalyl-CoA. L-erythro-3-Methylmalyl-CoA <=> 2-Methylfumaryl-CoA + H2O (R05076, EC 4.2.1.148). Catalysed by 2-methylfumaryl-CoA hydratase: C1707_05910.
9. L-erythro-3-Methylmalyl-CoA <=> Propanoyl-CoA + Glyoxylate. Propanoyl-CoA + Glyoxylate <=> L-erythro-3-Methylmalyl-CoA (R00934, EC 4.1.3.24). Catalysed by malyl-CoA/(S)-citramalyl-CoA lyase: C1707_10190.
10. Glyoxylate <=> L-Malyl-CoA. Reaction R00473 (C1707_10190), as in step 5 of module M00012.
11. L-Malyl-CoA <=> (S)-Malate. Reaction R10612. No gene is listed for this step.
12. From the product of step 9: Propanoyl-CoA <=> (S)-Methylmalonyl-CoA. Reaction R01859 (C1707_13495, C1707_25005, C1707_13500, C1707_13835), as in step 1 of module M00741.
13. (S)-Methylmalonyl-CoA <=> (R)-Methylmalonyl-CoA. Reaction R02765 (mce), as in step 2 of module M00741.
14. (R)-Methylmalonyl-CoA <=> Succinyl-CoA. Reaction R00833 (C1707_11845, C1707_11850), as in step 3 of module M00741.

3-Hydroxypropionate bi-cycle (module M00376, partly present):
1. Acetyl-CoA <=> Malonyl-CoA. Reaction R00742 (accC, C1707_10240, C1707_07395, C1707_17660), as in step 1 of module M00082.
2. Malonyl-CoA <=> 3-Oxopropanoate. Reaction R00740. No gene is listed for this step.
3. 3-Oxopropanoate <=> 3-Hydroxypropanoate. 3-Hydroxypropanoate + NADP+ <=> 3-Oxopropanoate + NADPH + H+ (R09289, EC 1.1.1.-). Catalysed by 3-hydroxypropanoate dehydrogenase: C1707_06105.
4. 3-Hydroxypropanoate <=> 3-Hydroxypropionyl-CoA. Reaction R09286. No gene is listed for this step.
5. 3-Hydroxypropionyl-CoA <=> Propenoyl-CoA. 3-Hydroxypropionyl-CoA <=> Propenoyl-CoA + H2O (R03045, EC 4.2.1.17). Catalysed by 3-hydroxyacyl-CoA dehydrogenase / enoyl-CoA hydratase / 3-hydroxybutyryl-CoA epimerase: C1707_08620.
6. Propenoyl-CoA <=> Propanoyl-CoA. Reaction R00919. No gene is listed for this step.
7. Propanoyl-CoA <=> (S)-Methylmalonyl-CoA. Reaction R01859 (C1707_13495, C1707_25005, C1707_13500, C1707_13835), as in step 1 of module M00741.
8. (S)-Methylmalonyl-CoA <=> (R)-Methylmalonyl-CoA. Reaction R02765 (mce), as in step 2 of module M00741.
9. (R)-Methylmalonyl-CoA <=> Succinyl-CoA. Reaction R00833 (C1707_11845, C1707_11850), as in step 3 of module M00741.
10. Succinyl-CoA <=> Succinate. Reaction R00406. No gene is listed for this step.
11. Succinate <=> Fumarate. Reaction R02164 (C1707_07970, C1707_07975, sdhC, sdhD), as in step 8 of module M00009.
12. Fumarate <=> (S)-Malate. Reaction R01082 (fumC), as in step 9 of module M00009.
13. (S)-Malate <=> L-Malyl-CoA. Reaction R00406. No gene is listed for this step.
14. L-Malyl-CoA <=> Acetyl-CoA + Glyoxylate. Reaction R00473 (C1707_10190), as in step 5 of module M00012.
15. From the product of step 6: Propanoyl-CoA <=> L-erythro-3-Methylmalyl-CoA. Reaction R00934 (C1707_10190), as in step 9 of module M00373.
16. L-erythro-3-Methylmalyl-CoA <=> 2-Methylfumaryl-CoA. Reaction R05076 (C1707_05910), as in step 8 of module M00373.
17. 2-Methylfumaryl-CoA <=> 3-Methylfumaryl-CoA. Reaction R09283. No gene is listed for this step.
18. 3-Methylfumaryl-CoA <=> (3S)-Citramalyl-CoA. Reaction R09282. No gene is listed for this step.
19. (3S)-Citramalyl-CoA <=> Acetyl-CoA + Pyruvate (R00237, EC 4.1.3.25). Catalysed by malyl-CoA/(S)-citramalyl-CoA lyase: C1707_10190; (S)-citramalyl-CoA lyase: C1707_19785.

Reductive pentose phosphate cycle (Calvin cycle) (module M00165, partly present):
1. CO2 + D-Ribulose 1,5-bisphosphate <=> 3-Phospho-D-glycerate. Reaction R00024. No gene is listed for this step.
2. 3-Phospho-D-glycerate <=> 3-Phospho-D-glyceroyl phosphate. Reaction R01512 (pgk), as in step 3 of module M00002.
3. 3-Phospho-D-glyceroyl phosphate <=> D-Glyceraldehyde 3-phosphate. Reaction R01061 (gap), as in step 2 of module M00002.
4. D-Glyceraldehyde 3-phosphate <=> Glycerone phosphate. Reaction R01015 (C1707_18590), as in step 1 of module M00002.
5. D-Glyceraldehyde 3-phosphate + Glycerone phosphate <=> D-Fructose 1,6-bisphosphate. D-Fructose 1,6-bisphosphate <=> Glycerone phosphate + D-Glyceraldehyde 3-phosphate (R01068, EC 4.1.2.13). Catalysed by fructose-bisphosphate aldolase, class II: C1707_25790.
6. D-Fructose 1,6-bisphosphate <=> D-Fructose 6-phosphate. D-Fructose 1,6-bisphosphate + H2O <=> D-Fructose 6-phosphate + Orthophosphate (R00762, EC 3.1.3.11). Catalysed by fructose-1,6-bisphosphatase I: C1707_22220; fructose-1,6-bisphosphatase II / sedoheptulose-1,7-bisphosphatase: glpX (C1707_22225).
7. D-Fructose 6-phosphate + D-Glyceraldehyde 3-phosphate <=> D-Erythrose 4-phosphate + D-Xylulose 5-phosphate. Reaction R01067 (tkt), as in step 1 of module M00007.
8. D-Erythrose 4-phosphate + Glycerone phosphate <=> Sedoheptulose 1,7-bisphosphate. Sedoheptulose 1,7-bisphosphate <=> Glycerone phosphate + D-Erythrose 4-phosphate (R01829, EC 4.1.2.13). Catalysed by fructose-bisphosphate aldolase, class II: C1707_25790.
9. From the product of step 7: D-Erythrose 4-phosphate + D-Fructose 6-phosphate <=> Sedoheptulose 7-phosphate + D-Glyceraldehyde 3-phosphate. Reaction R08575 (fsa), as in step 2 of module M00007.
10. From the product of step 8: Sedoheptulose 1,7-bisphosphate <=> Sedoheptulose 7-phosphate. Sedoheptulose 1,7-bisphosphate + H2O <=> Sedoheptulose 7-phosphate + Orthophosphate (R01845, EC 3.1.3.11, 3.1.3.37). Catalysed by fructose-1,6-bisphosphatase II / sedoheptulose-1,7-bisphosphatase: glpX.
11. Sedoheptulose 7-phosphate + D-Glyceraldehyde 3-phosphate <=> D-Ribose 5-phosphate + D-Xylulose 5-phosphate. Reaction R01641 (tkt), as in step 3 of module M00007.
12. D-Ribose 5-phosphate <=> D-Ribulose 5-phosphate. Reaction R01056 (C1707_20845), as in step 5 of module M00007.
13. From the product of step 11: D-Xylulose 5-phosphate <=> D-Ribulose 5-phosphate. Reaction R01529 (C1707_06265), as in step 4 of module M00007.
14. D-Ribulose 5-phosphate <=> D-Ribulose 1,5-bisphosphate. Reaction R01523. No gene is listed for this step.

Pentose phosphate pathway (Pentose phosphate cycle) (module M00004, partly present):
1. beta-D-Glucose 6-phosphate <=> D-Glucono-1,5-lactone 6-phosphate. Reaction R02736 (zwf), as in step 1 of module M00008. Alternatively: beta-D-Glucose 6-phosphate + NAD+ <=> D-Glucono-1,5-lactone 6-phosphate + NADH + H+ (R10907, EC 1.1.1.363). Catalysed by glucose-6-phosphate 1-dehydrogenase: zwf.
2. D-Glucono-1,5-lactone 6-phosphate <=> 6-Phospho-D-gluconate. Reaction R02035 (pgl, C1707_16460), as in step 2 of module M00008.
3. 6-Phospho-D-gluconate <=> D-Ribulose 5-phosphate. Reaction R01528 or R10221. No gene is listed for this step.
4. D-Ribulose 5-phosphate <=> D-Xylulose 5-phosphate. Reaction R01529 (C1707_06265), as in step 4 of module M00007.
5. From the product of step 3: D-Ribulose 5-phosphate <=> D-Ribose 5-phosphate. Reaction R01056 (C1707_20845), as in step 5 of module M00007.
6. D-Ribose 5-phosphate + D-Xylulose 5-phosphate <=> Sedoheptulose 7-phosphate + D-Glyceraldehyde 3-phosphate. Reaction R01641 (tkt), as in step 3 of module M00007.
7. Sedoheptulose 7-phosphate + D-Glyceraldehyde 3-phosphate <=> D-Erythrose 4-phosphate + D-Fructose 6-phosphate. Reaction R08575 (fsa), as in step 2 of module M00007.
8. D-Erythrose 4-phosphate + D-Xylulose 5-phosphate <=> D-Fructose 6-phosphate + D-Glyceraldehyde 3-phosphate. Reaction R01067 (tkt), as in step 1 of module M00007.
9. D-Fructose 6-phosphate <=> alpha-D-Glucose 6-phosphate. alpha-D-Glucose 6-phosphate <=> D-Fructose 6-phosphate (R13199, EC 5.3.1.9). Catalysed by glucose-6-phosphate isomerase: C1707_06780.
10. alpha-D-Glucose 6-phosphate <=> beta-D-Glucose 6-phosphate (R02739, EC 5.3.1.9). Catalysed by glucose-6-phosphate isomerase: C1707_06780.

Histidine biosynthesis, PRPP => histidine (module M00026, partly present):
1. 5-Phospho-alpha-D-ribose 1-diphosphate <=> 1-(5-Phospho-D-ribosyl)-ATP. 1-(5-Phospho-D-ribosyl)-ATP + Diphosphate <=> ATP + 5-Phospho-alpha-D-ribose 1-diphosphate (R01071, EC 2.4.2.17). Catalysed by ATP phosphoribosyltransferase: C1707_06805; ATP phosphoribosyltransferase regulatory subunit: C1707_06800.
2. 1-(5-Phospho-D-ribosyl)-ATP <=> Phosphoribosyl-AMP. 1-(5-Phospho-D-ribosyl)-ATP + H2O <=> Phosphoribosyl-AMP + Diphosphate (R04035, EC 3.6.1.31). Catalysed by phosphoribosyl-ATP pyrophosphohydrolase: C1707_06020.
3. Phosphoribosyl-AMP <=> 5-(5-Phospho-D-ribosylaminoformimino)-1-(5-phosphoribosyl)-imidazole-4-carboxamide. Phosphoribosyl-AMP + H2O <=> 5-(5-Phospho-D-ribosylaminoformimino)-1-(5-phosphoribosyl)-imidazole-4-carboxamide (R04037, EC 3.5.4.19). Catalysed by phosphoribosyl-AMP cyclohydrolase: C1707_04610.
4. 5-(5-Phospho-D-ribosylaminoformimino)-1-(5-phosphoribosyl)-imidazole-4-carboxamide <=> N-(5'-Phospho-D-1'-ribulosylformimino)-5-amino-1-(5''-phospho-D-ribosyl)-4-imidazolecarboxamide (R04640, EC 5.3.1.16). Catalysed by phosphoribosylformimino-5-aminoimidazole carboxamide ribotide isomerase: hisA (C1707_06010).
5. N-(5'-Phospho-D-1'-ribulosylformimino)-5-amino-1-(5''-phospho-D-ribosyl)-4-imidazolecarboxamide <=> D-erythro-1-(Imidazol-4-yl)glycerol 3-phosphate. N-(5'-Phospho-D-1'-ribulosylformimino)-5-amino-1-(5''-phospho-D-ribosyl)-4-imidazolecarboxamide + L-Glutamine <=> D-erythro-1-(Imidazol-4-yl)glycerol 3-phosphate + 1-(5'-Phosphoribosyl)-5-amino-4-imidazolecarboxamide + L-Glutamate (R04558, EC 4.3.2.10). Catalysed by imidazole glycerol-phosphate synthase subunit HisF: C1707_06015; imidazole glycerol-phosphate synthase subunit HisH: C1707_06005.
6. D-erythro-1-(Imidazol-4-yl)glycerol 3-phosphate <=> 3-(Imidazol-4-yl)-2-oxopropyl phosphate. D-erythro-1-(Imidazol-4-yl)glycerol 3-phosphate <=> 3-(Imidazol-4-yl)-2-oxopropyl phosphate + H2O (R03457, EC 4.2.1.19). Catalysed by imidazoleglycerol-phosphate dehydratase: C1707_06000.
7. 3-(Imidazol-4-yl)-2-oxopropyl phosphate <=> L-Histidinol phosphate. L-Histidinol phosphate + 2-Oxoglutarate <=> 3-(Imidazol-4-yl)-2-oxopropyl phosphate + L-Glutamate (R03243, EC 2.6.1.9). Catalysed by histidinol-phosphate aminotransferase: C1707_12045, hisC (C1707_13365).
8. L-Histidinol phosphate <=> L-Histidinol. Reaction R03013. No gene is listed for this step.
9. L-Histidinol <=> L-Histidinal. L-Histidinol + NAD+ <=> L-Histidinal + NADH + H+ (R03012, EC 1.1.1.23). Catalysed by histidinol dehydrogenase: hisD (C1707_24890).
10. L-Histidinal <=> L-Histidine. L-Histidinal + H2O + NAD+ <=> L-Histidine + NADH + H+ (R01163, EC 1.1.1.23). Catalysed by histidinol dehydrogenase: hisD.

KDO2-lipid A biosynthesis, Raetz pathway, LpxL-LpxM type (module M00060, partly present):
1. UDP-N-acetyl-alpha-D-glucosamine <=> UDP-3-O-(3-hydroxytetradecanoyl)-N-acetylglucosamine. (3R)-3-Hydroxytetradecanoyl-[acyl-carrier protein] + UDP-N-acetyl-alpha-D-glucosamine <=> Acyl-carrier protein + UDP-3-O-(3-hydroxytetradecanoyl)-N-acetylglucosamine (R04567, EC 2.3.1.129). Catalysed by UDP-N-acetylglucosamine acyltransferase: C1707_17130.
2. UDP-3-O-(3-hydroxytetradecanoyl)-N-acetylglucosamine <=> UDP-3-O-(3-hydroxytetradecanoyl)-D-glucosamine. UDP-3-O-(3-hydroxytetradecanoyl)-N-acetylglucosamine + H2O <=> UDP-3-O-(3-hydroxytetradecanoyl)-D-glucosamine + Acetate (R04587, EC 3.5.1.108). Catalysed by UDP-3-O-[3-hydroxymyristoyl] N-acetylglucosamine deacetylase: C1707_20140.
3. UDP-3-O-(3-hydroxytetradecanoyl)-D-glucosamine <=> UDP-2,3-bis(3-hydroxytetradecanoyl)glucosamine. UDP-3-O-(3-hydroxytetradecanoyl)-D-glucosamine + (3R)-3-Hydroxytetradecanoyl-[acyl-carrier protein] <=> UDP-2,3-bis(3-hydroxytetradecanoyl)glucosamine + Acyl-carrier protein (R04550, EC 2.3.1.191). Catalysed by UDP-3-O-[3-hydroxymyristoyl] glucosamine N-acyltransferase: lpxD (C1707_17120).
4. UDP-2,3-bis(3-hydroxytetradecanoyl)glucosamine <=> Lipid X. UDP-2,3-bis(3-hydroxytetradecanoyl)glucosamine + H2O <=> UMP + Lipid X (R04549, EC 3.6.1.54). Catalysed by UDP-2,3-diacylglucosamine hydrolase: C1707_17135.
5. UDP-2,3-bis(3-hydroxytetradecanoyl)glucosamine + Lipid X <=> Lipid A disaccharide. UDP-2,3-bis(3-hydroxytetradecanoyl)glucosamine + Lipid X <=> UDP + Lipid A disaccharide (R04606, EC 2.4.1.182). Catalysed by lipid-A-disaccharide synthase: lpxB (C1707_17140).
6. Lipid A disaccharide <=> 2,3,2'3'-Tetrakis(3-hydroxytetradecanoyl)-D-glucosaminyl-1,6-beta-D-glucosamine 1,4'-bisphosphate. ATP + Lipid A disaccharide <=> ADP + 2,3,2'3'-Tetrakis(3-hydroxytetradecanoyl)-D-glucosaminyl-1,6-beta-D-glucosamine 1,4'-bisphosphate (R04657, EC 2.7.1.130). Catalysed by tetraacyldisaccharide 4'-kinase: lpxK (C1707_04260).
7. 2,3,2'3'-Tetrakis(3-hydroxytetradecanoyl)-D-glucosaminyl-1,6-beta-D-glucosamine 1,4'-bisphosphate <=> 3-Deoxy-D-manno-octulosonyl-lipid IV(A). 2,3,2'3'-Tetrakis(3-hydroxytetradecanoyl)-D-glucosaminyl-1,6-beta-D-glucosamine 1,4'-bisphosphate + CMP-3-deoxy-D-manno-octulosonate <=> 3-Deoxy-D-manno-octulosonyl-lipid IV(A) + CMP (R04658, EC 2.4.99.12). Catalysed by 3-deoxy-D-manno-octulosonic-acid transferase: C1707_04255.
8. 3-Deoxy-D-manno-octulosonyl-lipid IV(A) <=> KDO2-lipid IVA. 3-Deoxy-D-manno-octulosonyl-lipid IV(A) + CMP-3-deoxy-D-manno-octulosonate <=> KDO2-lipid IVA + CMP (R05074, EC 2.4.99.13). Catalysed by 3-deoxy-D-manno-octulosonic-acid transferase: C1707_04255.
9. KDO2-lipid IVA <=> Lauroyl-KDO2-lipid IV(A). Dodecanoyl-[acyl-carrier protein] + KDO2-lipid IVA <=> Lauroyl-KDO2-lipid IV(A) + Acyl-carrier protein (R05146, EC 2.3.1.241). Catalysed by Kdo2-lipid IVA lauroyltransferase/acyltransferase: C1707_22710.
10. Lauroyl-KDO2-lipid IV(A) <=> KDO2-lipid A. Reaction R05075. No gene is listed for this step.

Methionine biosynthesis, aspartate => homoserine => methionine (module M00017, partly present):
1. L-Aspartate <=> 4-Phospho-L-aspartate. Reaction R00480 (C1707_10400), as in step 1 of module M00016.
2. 4-Phospho-L-aspartate <=> L-Aspartate 4-semialdehyde. Reaction R02291 (C1707_04920, C1707_07730), as in step 2 of module M00016.
3. L-Aspartate 4-semialdehyde <=> L-Homoserine. Reaction R01773 (C1707_22230), as in step 3 of module M00018. Alternatively: Reaction R01775 (C1707_22230), as in step 3 of module M00018.
4. L-Homoserine <=> O-Succinyl-L-homoserine. Succinyl-CoA + L-Homoserine <=> CoA + O-Succinyl-L-homoserine (R01777, EC 2.3.1.46). Catalysed by homoserine O-acetyltransferase/O-succinyltransferase: C1707_04000, C1707_14215; homoserine O-succinyltransferase/O-acetyltransferase: C1707_20055.
5. O-Succinyl-L-homoserine <=> L-Cystathionine. Reaction R03260. No gene is listed for this step.
6. From the product of step 3: L-Homoserine <=> O-Phospho-L-homoserine. Reaction R01771 (thrB), as in step 4 of module M00018.
7. O-Phospho-L-homoserine <=> L-Cystathionine. Reaction R13363. No gene is listed for this step.
8. L-Cystathionine <=> L-Homocysteine. L-Cystathionine + H2O <=> L-Homocysteine + Ammonia + Pyruvate (R01286, EC 4.4.1.13). Catalysed by cysteine-S-conjugate beta-lyase: metC (C1707_16765).
9. L-Homocysteine <=> L-Methionine. 5-Methyltetrahydrofolate + L-Homocysteine <=> Tetrahydrofolate + L-Methionine (R00946, EC 2.1.1.13). Catalysed by 5-methyltetrahydrofolate--homocysteine methyltransferase: C1707_23935, C1707_23950. Alternatively: 5-Methyltetrahydropteroyltri-L-glutamate + L-Homocysteine <=> Tetrahydropteroyltri-L-glutamate + L-Methionine (R04405, EC 2.1.1.14). Catalysed by 5-methyltetrahydropteroyltriglutamate--homocysteine methyltransferase: C1707_09630.

Heme biosynthesis, plants and bacteria, glutamate => heme (module M00121, partly present):
1. L-Glutamate <=> L-Glutamyl-tRNA(Glu). tRNA(Glu) + L-Glutamate + ATP <=> L-Glutamyl-tRNA(Glu) + Diphosphate + AMP (R05578, EC 6.1.1.17). Catalysed by glutamyl-tRNA synthetase: C1707_18660.
2. L-Glutamyl-tRNA(Glu) <=> (S)-4-Amino-5-oxopentanoate. Reaction R04109. No gene is listed for this step.
3. (S)-4-Amino-5-oxopentanoate <=> 5-Aminolevulinate. 5-Aminolevulinate <=> (S)-4-Amino-5-oxopentanoate (R02272, EC 5.4.3.8). Catalysed by glutamate-1-semialdehyde 2,1-aminomutase: C1707_11930.
